Arachidonic acid metabolism - Clavispora lusitaniae ATCC 42720
KEGG pathway clu00590
Organism: Clavispora lusitaniae ATCC 42720 (Eukaryotes > Fungi > Ascomycetes > Pichiomycetes)
The steps and any description are KEGG's general ones. This genome's genes are matched to them by orthology.
Class: Metabolism > Lipid metabolism

[Reactions]
* Phosphatidylcholine <=> Arachidonate. Phosphatidylcholine + H2O <=> 1-Acyl-sn-glycero-3-phosphocholine + Arachidonate (R01317, EC 3.1.1.4). Catalysed by TAG lipase / steryl ester hydrolase / phospholipase A2 / LPA acyltransferase: CLUG_00597.
* Leukotriene A4 => Leukotriene B4. Leukotriene A4 + H2O <=> Leukotriene B4 (R03057, EC 3.3.2.6). Catalysed by leukotriene-A4 hydrolase: CLUG_03555.

[Compounds on the reference map, across all species]
Phosphatidylcholine; Arachidonate; Prostaglandin H2; Prostaglandin E2; Prostaglandin F2alpha; Prostaglandin D2; Leukotriene A4; Prostaglandin I2; Leukotriene B4; Leukotriene C4; Thromboxane A2; 20-Hydroxyleukotriene E4; 15-OxoETE; (5Z)-11alpha-Hydroxy-9,15-dioxoprostanoate; (5Z,13E)-11alpha-Hydroxy-9,15-dioxoprost-5,13-dienoate; (15S)-15-Hydroxy-5,8,11-cis-13-trans-eicosatetraenoate; (5Z,13E)-9alpha-Hydroxy-11,15-dioxoprosta-5,13-dienoate; 5(S)-HETE; 8(R)-HPETE; (5Z,13E)-6,9alpha-Epoxy-11alpha-hydroxy-15-oxoprosta-5,13-dienoate; 20-OH-Leukotriene B4; 5(S)-HPETE; 12-Keto-leukotriene B4; 20-COOH-Leukotriene B4; Leukotriene D4; Leukotriene E4; Prostaglandin A2; Prostaglandin B2; Prostaglandin C2; Prostaglandin G2; Prostaglandin J2; Delta-12-Prostaglandin J2; 11-epi-Prostaglandin F2alpha; 15-Keto-prostaglandin F2alpha; 6-Keto-prostaglandin F1alpha; 6-Keto-prostaglandin E1; Thromboxane B2; 11-Dehydro-thromboxane B2; 12(S)-HPETE; 15(S)-HPETE; Lipoxin A4; Lipoxin B4; Leukotriene F4; 9,11,15-Trihydroxy-prosta-5,13-dien-1-oic acid; 15-Deoxy-Delta12,14-PGJ2; 5-OxoETE; 20-HETE; 19(S)-HETE; 5,6-EET; 8,9-EET; 11,12-EET; 14,15-EET; 5,6-DHET; 8,9-DHET; 11,12-DHET; 14,15-DHET; 8(S)-HETE; 12(S)-HETE; 16(R)-HETE; 9(S)-HETE; 11(R)-HETE; 15H-11,12-EETA; 11,12,15-THETA; 2,3-Dinor-8-iso prostaglandin F2alpha; 2,3-Dinor-8-iso prostaglandin F1alpha; 12-OxoETE; Hepoxilin A3; Trioxilin A3; Hepoxilin B3; Trioxilin B3; 12(R)-HPETE; 11H-14,15-EETA; 11,14,15-THETA; 5,6-Epoxytetraene; 11(R)-HPETE; 9(S)-HPETE; 12(R)-HETE; 8(S)-HPETE; 8(R)-HETE
